ATP-driven transport in an organism or community that the file does not name
Subsystem of SRR9222407.asm1 (Gibbons-Lab/2021_microbiome_course_data), a genome-scale metabolic model of an organism or community that the file does not name. It holds 11 reactions and 9 genes.
The model file names no subsystems; reactions are grouped by the subsystem or pathway that their identifiers have in BiGG, VMH, KEGG or MetaCyc, so a group may be only a fragment of its pathway.

1. L-arginine transport via ABC system (ARGabc), EC 3.6.3.21
   L-Arginine [extracellular space] + ATP [cytosol] + H2O [cytosol] -> ADP [cytosol] + L-Arginine [cytosol] + H+ [cytosol] + Phosphate [cytosol]
   Genes: k141_1003_60 or k141_1594_2 or k141_1812_92 or k141_551_6

2. L-asparagine transport via ABC system (ASNabc)
   L-Asparagine [extracellular space] + ATP [cytosol] + H2O [cytosol] -> ADP [cytosol] + L-Asparagine [cytosol] + H+ [cytosol] + Phosphate [cytosol]
   Genes: k141_1003_60 or k141_1594_2 or k141_1812_92

3. Glycine transport via ABC system (GLYabc)
   ATP [cytosol] + Glycine [extracellular space] + H2O [cytosol] -> ADP [cytosol] + Glycine [cytosol] + H+ [cytosol] + Phosphate [cytosol]
   Genes: k141_1003_60 or k141_1594_2 or k141_1812_92

4. L-lysine transport via ABC system (LYSabc), EC 3.6.3.21
   ATP [cytosol] + H2O [cytosol] + L-Lysine [extracellular space] -> ADP [cytosol] + H+ [cytosol] + L-Lysine [cytosol] + Phosphate [cytosol]
   Genes: k141_1003_60 or k141_1594_2 or k141_1812_92

5. NAabc
   ATP [cytosol] + H2O [cytosol] + Sodium [extracellular space] -> ADP [cytosol] + H+ [cytosol] + Sodium [cytosol] + Phosphate [cytosol]
   Genes: k141_2178_3

6. NO3abc
   ATP [cytosol] + H2O [cytosol] + Nitrate [extracellular space] -> ADP [cytosol] + H+ [cytosol] + Nitrate [cytosol] + Phosphate [cytosol]
   Genes: k141_1729_3 or k141_665_9 or k141_955_24

7. PHEabc
   ATP [cytosol] + H2O [cytosol] + L-Phenylalanine [extracellular space] -> ADP [cytosol] + H+ [cytosol] + L-Phenylalanine [cytosol] + Phosphate [cytosol]
   Genes: k141_1003_60 or k141_1594_2 or k141_1812_92

8. L-serine transport via ABC system (SERabc)
   ATP [cytosol] + H2O [cytosol] + L-Serine [extracellular space] -> ADP [cytosol] + H+ [cytosol] + Phosphate [cytosol] + L-Serine [cytosol]
   Genes: k141_1003_60 or k141_1594_2 or k141_1812_92

9. L-threonine transport via ABC system (THRabc)
   ATP [cytosol] + H2O [cytosol] + L-Threonine [extracellular space] -> ADP [cytosol] + H+ [cytosol] + Phosphate [cytosol] + L-Threonine [cytosol]
   Genes: k141_1003_57 or k141_1003_60 or k141_1594_2 or k141_1812_92

10. TRPabc
   ATP [cytosol] + H2O [cytosol] + L-Tryptophan [extracellular space] -> ADP [cytosol] + H+ [cytosol] + Phosphate [cytosol] + L-Tryptophan [cytosol]
   Genes: k141_1003_60 or k141_1594_2 or k141_1812_92

11. TYRabc
   ATP [cytosol] + H2O [cytosol] + L-Tyrosine [extracellular space] -> ADP [cytosol] + H+ [cytosol] + Phosphate [cytosol] + L-Tyrosine [cytosol]
   Genes: k141_1003_60 or k141_1594_2 or k141_1812_92

Genes: k141_1003_60, k141_1594_2, k141_1812_92, k141_551_6, k141_2178_3, k141_1729_3, k141_665_9, k141_955_24, k141_1003_57